Viral life cycle - HIV-1 - Amycolatopsis mediterranei U32
KEGG pathway amd03250
Organism: Amycolatopsis mediterranei U32 (Prokaryotes > Bacteria > Actinomycetota > Amycolatopsis)
The steps and any description are KEGG's general ones. This genome's genes are matched to them by orthology.
Class: Genetic Information Processing > Information processing in viruses

[Genes]
- AMED_0035: peptidyl-prolyl cis-trans isomerase A (cyclophilin A) [K03767; EC 5.2.1.8]
